Cofactor and Prosthetic Group Biosynthesis in an organism or community that the file does not name
Subsystem of SRR9274601.asm1 (Gibbons-Lab/2021_microbiome_course_data), a genome-scale metabolic model of an organism or community that the file does not name. It holds 129 reactions and 108 genes.
The model file names no subsystems; reactions are grouped by the subsystem or pathway that their identifiers have in BiGG, VMH, KEGG or MetaCyc, so a group may be only a fragment of its pathway.

1. 4-amino-4-deoxychorismate synthase, EC 2.6.1.85
   Chorismate + L-Glutamine → 4-amino-4-deoxychorismate + L-Glutamate  (cytosol)
   Genes: k141_204_37 or k141_204_38 or k141_93_30 or (k141_204_37 and k141_204_38) or (k141_204_38 and k141_93_30)

2. 4-aminobenzoate synthase, EC 4.1.3.38
   4-amino-4-deoxychorismate → 4-Aminobenzoate + H+ + Pyruvate  (cytosol)
   Genes: k141_127_10 or k141_93_29 or k141_93_30 or (k141_204_38 and k141_93_30)

3. Dihydropteroate synthase, EC 2.5.1.15
   4-Aminobenzoate + 6-hydroxymethyl-dihydropterin pyrophosphate → Dihydropteroate + Diphosphate  (cytosol)
   Genes: k141_64_159

4. Dihydrofolate synthase, EC 6.3.2.12, 6.3.2.17
   ATP + Dihydropteroate + L-Glutamate → ADP + 7,8-Dihydrofolate + H+ + Phosphate  (cytosol)
   Genes: k141_147_28

5. Dihydrofolate reductase, EC 1.5.1.3
   7,8-Dihydrofolate + H+ + NADPH ⇌ NADP+ + 5,6,7,8-Tetrahydrofolate  (cytosol)
   Genes: k141_253_77 or k141_253_78 or k141_7_91

6. 1-deoxy-D-xylulose 5-phosphate synthase, EC 2.2.1.7
   Glyceraldehyde 3-phosphate + H+ + Pyruvate → CO2 + 1-deoxy-D-xylulose 5-phosphate  (cytosol)
   Genes: k141_122_27 or k141_154_44

7. 1-deoxy-D-xylulose reductoisomerase, EC 1.1.1.267
   1-deoxy-D-xylulose 5-phosphate + H+ + NADPH → 2-C-methyl-D-erythritol 4-phosphate + NADP+  (cytosol)
   Genes: k141_178_44

8. 2-C-methyl-D-erythritol 4-phosphate cytidylyltransferase, EC 2.7.7.60
   2-C-methyl-D-erythritol 4-phosphate + CTP + H+ → 4-(cytidine 5'-diphospho)-2-C-methyl-D-erythritol + Diphosphate  (cytosol)
   Genes: k141_284_102 or k141_284_131

9. 4-(cytidine 5'-diphospho)-2-C-methyl-D-erythritol kinase, EC 2.7.1.148
   4-(cytidine 5'-diphospho)-2-C-methyl-D-erythritol + ATP → 2-phospho-4-(cytidine 5'-diphospho)-2-C-methyl-D-erythritol + ADP + H+  (cytosol)
   Genes: k141_151_69

10. 2-C-methyl-D-erythritol 2,4-cyclodiphosphate synthase, EC 4.6.1.12
   2-phospho-4-(cytidine 5'-diphospho)-2-C-methyl-D-erythritol → 2-C-methyl-D-erythritol 2,4-cyclodiphosphate + CMP  (cytosol)
   Genes: k141_284_131

11. 2C-methyl-D-erythritol 2,4 cyclodiphosphate dehydratase
   2-C-methyl-D-erythritol 2,4-cyclodiphosphate + NADH → 1-hydroxy-2-methyl-2-(E)-butenyl 4-diphosphate + H2O + NAD+  (cytosol)
   Genes: k141_103_19

12. 1-hydroxy-2-methyl-2-(E)-butenyl 4-diphosphate reductase (dmpp), EC 1.17.1.2
   1-hydroxy-2-methyl-2-(E)-butenyl 4-diphosphate + H+ + NADH → Dimethylallyl diphosphate + H2O + NAD+  (cytosol)
   Genes: k141_253_63 or k141_53_22

13. Dimethylallyltranstransferase, EC 2.5.1.1
   Dimethylallyl diphosphate + Isopentenyl diphosphate → Geranyl diphosphate + Diphosphate  (cytosol)
   Genes: k141_183_18 or k141_253_66

14. Geranyltranstransferase, EC 2.5.1.10
   Geranyl diphosphate + Isopentenyl diphosphate → Farnesyl diphosphate + Diphosphate  (cytosol)
   Genes: k141_183_18 or k141_253_66 or k141_7_45

15. Octaprenyl pyrophosphate synthase, EC 2.5.1.90
   Farnesyl diphosphate + 5 Isopentenyl diphosphate → All-trans-Octaprenyl diphosphate + 5 Diphosphate  (cytosol)
   Genes: k141_183_18

16. 1,4-dihydroxy-2-naphthoate octaprenyltransferase, EC 2.5.1.74
   1,4-Dihydroxy-2-naphthoate + H+ + All-trans-Octaprenyl diphosphate → 2-Demethylmenaquinol 8 + CO2 + Diphosphate  (cytosol)
   Genes: k141_178_33

17. S-adenosylmethione:2-demthylmenaquinole methyltransferase (menaquinone 8), EC 2.1.1.163
   2-Demethylmenaquinol 8 + S-Adenosyl-L-methionine → S-Adenosyl-L-homocysteine + H+ + Menaquinol 8  (cytosol)
   Genes: k141_63_6

18. Undecaprenyl diphosphate synthase, EC 2.5.1.31
   Farnesyl diphosphate + 8 Isopentenyl diphosphate + H+ → 8 Diphosphate + Undecaprenyl diphosphate  (cytosol)
   Genes: k141_7_45 or (k141_183_18 and k141_7_45)

19. 1-hydroxy-2-methyl-2-(E)-butenyl 4-diphosphate reductase (ipdp), EC 1.17.1.2
   1-hydroxy-2-methyl-2-(E)-butenyl 4-diphosphate + H+ + NADH → H2O + Isopentenyl diphosphate + NAD+  (cytosol)
   Genes: k141_53_22

20. Pyridoxine 5'-phosphate synthase
   1-deoxy-D-xylulose 5-phosphate + NAD+ + O-Phospho-4-hydroxy-L-threonine → CO2 + 2 H2O + H+ + NADH + Pyridoxine 5'-phosphate + Phosphate  (cytosol)
   Genes: k141_284_107 or (k141_102_26 and k141_284_107)

21. Pyridoxine 5'-phosphate oxidase, EC 1.4.3.5
   O2 + Pyridoxine 5'-phosphate → Hydrogen peroxide + Pyridoxal 5'-phosphate  (cytosol)
   Genes: k141_90_21

22. D-alanine transaminase
   D-Alanine + Pyridoxal 5'-phosphate → Pyridoxamine 5'-phosphate + Pyruvate  (cytosol)
   Genes: k141_93_77

23. Pyridoxamine 5'-phosphate oxidase, EC 1.4.3.5
   H2O + O2 + Pyridoxamine 5'-phosphate → Hydrogen peroxide + Ammonium + Pyridoxal 5'-phosphate  (cytosol)
   Genes: k141_90_21

24. Alanine transaminase
   L-Alanine + Pyridoxal 5'-phosphate → Pyridoxamine 5'-phosphate + Pyruvate  (cytosol)
   Genes: k141_93_77

25. Pyridoxal 5-phosphate phosphatase, EC 3.1.3.74
   H2O + Pyridoxal 5'-phosphate → Phosphate + Pyridoxal  (cytosol)
   Genes: k141_174_17

26. Pyridoxal 5-phosphate synthase, EC 4.3.3.6
   Glyceraldehyde 3-phosphate + L-Glutamine + D-Ribulose 5-phosphate ⇌ L-Glutamate + 3 H2O + H+ + Phosphate + Pyridoxal 5'-phosphate  (cytosol)

27. Glutamyl-tRNA synthetase, EC 6.1.1.17, 6.1.1.24
   ATP + L-Glutamate + TRNA (Glu) → AMP + L-Glutamyl-tRNA(Glu) + Diphosphate  (cytosol)
   Genes: k141_147_38 or k141_265_144

28. Glutamyl-tRNA reductase, EC 1.2.1.70
   L-Glutamyl-tRNA(Glu) + H+ + NADPH → L-Glutamate 1-semialdehyde + NADP+ + TRNA (Glu)  (cytosol)

29. Glutamate-1-semialdehyde aminotransferase, EC 5.4.3.8
   L-Glutamate 1-semialdehyde ⇌ 5-Amino-4-oxopentanoate  (cytosol)

30. Porphobilinogen synthase, EC 4.2.1.24
   2 5-Amino-4-oxopentanoate → 2 H2O + H+ + Porphobilinogen  (cytosol)

31. Hydroxymethylbilane synthase, EC 2.5.1.61, 4.3.1.8
   H2O + 4 Porphobilinogen → Hydroxymethylbilane + 4 Ammonium  (cytosol)

32. Uroporphyrinogen-III synthase, EC 4.2.1.75
   Hydroxymethylbilane → H2O + Uroporphyrinogen III  (cytosol)

33. Uroporphyrinogen methyltransferase, EC 2.1.1.107
   2 S-Adenosyl-L-methionine + Uroporphyrinogen III → 2 S-Adenosyl-L-homocysteine + Dihydrosirohydrochlorin + H+  (cytosol)
   Genes: k141_175_7

34. Sirohydrochlorin dehydrogenase (NAD), EC 1.3.1.76
   Dihydrosirohydrochlorin + NAD+ → H+ + NADH + Sirohydrochlorin  (cytosol)
   Genes: k141_175_7

35. Sirohydrochlorin ferrochelatase, EC 4.99.1.4
   Fe2+ + Sirohydrochlorin → 3 H+ + Siroheme  (cytosol)
   Genes: k141_175_7

36. Uroporphyrinogen decarboxylase (uroporphyrinogen III), EC 4.1.1.37
   4 H+ + Uroporphyrinogen III → 4 CO2 + Coproporphyrinogen III  (cytosol)

37. Coproporphyrinogen oxidase (O2 required), EC 1.3.3.3
   Coproporphyrinogen III + 2 H+ + O2 → 2 CO2 + 2 H2O + Protoporphyrinogen IX  (cytosol)
   Genes: k141_173_69

38. Protoporphyrinogen oxidase (aerobic), EC 1.3.3.4
   1.5 O2 + Protoporphyrinogen IX → 3 H2O + Protoporphyrin  (cytosol)
   Genes: k141_7_48

39. Ferrochelatase, EC 4.99.1.1
   Fe2+ + Protoporphyrin → 2 H+ + Protoheme  (cytosol)
   Genes: k141_246_3

40. Oxygen Independent coproporphyrinogen-III oxidase, EC 1.3.98.3, 1.3.99.22
   2 S-Adenosyl-L-methionine + Coproporphyrinogen III → 2 CO2 + 2 5'-Deoxyadenosine + 2 L-Methionine + Protoporphyrinogen IX  (cytosol)
   Genes: k141_154_29 or k141_173_69

41. 5'-deoxyadenosine nuclosidase
   5'-Deoxyadenosine + H2O → 5'-deoxyribose + Adenine  (cytosol)

42. O-Phospho-4-hydroxy-L-threonine:2-oxoglutarate aminotransferase, EC 2.6.1.52
   L-Glutamate + 2-Oxo-3-hydroxy-4-phosphobutanoate ⇌ 2-Oxoglutarate + O-Phospho-4-hydroxy-L-threonine  (cytosol)
   Genes: k141_281_54

43. 2-oxoglutarate decarboxylase, EC 4.1.1.71
   2-Oxoglutarate + H+ + Thiamine diphosphate → CO2 + Succinate semialdehyde-thiamin diphosphate anion  (cytosol)
   Genes: k141_174_15

44. 2-succinyl-6-hydroxy-2,4-cyclohexadiene 1-carboxylate synthase
   Isochorismate + Succinate semialdehyde-thiamin diphosphate anion → 2-Succinyl-6-hydroxy-2,4-cyclohexadiene-1-carboxylate + Pyruvate + Thiamine diphosphate  (cytosol)
   Genes: k141_174_15

45. O-succinylbenzoate-CoA synthase, EC 4.2.1.113
   2-Succinyl-6-hydroxy-2,4-cyclohexadiene-1-carboxylate → H2O + O-Succinylbenzoate  (cytosol)

46. O-succinylbenzoate-CoA ligase, EC 6.2.1.26
   ATP + CoA + O-Succinylbenzoate → AMP + Diphosphate + O-Succinylbenzoyl-CoA  (cytosol)
   Genes: k141_280_20

47. 1,4-dihydroxy-2-napthoyl-CoA synthase
   H+ + O-Succinylbenzoyl-CoA → 1,4-dihydroxy-2-napthoyl-CoA + H2O  (cytosol)
   Genes: k141_174_14

48. 1,4-dihydroxy-2-napthoyl-CoA thioesterase
   1,4-dihydroxy-2-napthoyl-CoA + H2O → CoA + 1,4-Dihydroxy-2-naphthoate + H+  (cytosol)
   Genes: k141_174_17

49. Naphthoate synthase, EC 4.1.3.36
   O-Succinylbenzoyl-CoA → CoA + 1,4-Dihydroxy-2-naphthoate  (cytosol)
   Genes: k141_174_14

50. Thiamin pyrophosphatase, EC 3.6.1.-, 3.6.1.15
   H2O + Thiamine diphosphate → H+ + Phosphate + Thiamin monophosphate  (cytosol)
   Genes: k141_265_93

51. Thiamine-phosphate kinase, EC 2.7.4.16
   ATP + Thiamin monophosphate → ADP + Thiamine diphosphate  (cytosol)
   Genes: k141_39_14

52. 2-succinyl-5-enolpyruvyl-6-hydroxy-3-cyclohexene-1-carboxylate synthase, EC 2.2.1.9
   2-Oxoglutarate + H+ + Isochorismate → 2-succinyl-5-enolpyruvyl-6-hydroxy-3-cyclohexene-1-carboxylate + CO2  (cytosol)
   Genes: k141_174_15

53. 2-succinyl-6-hydroxy-2,4-cyclohexadiene 1-carboxylate synthase, EC 4.2.99.20
   2-succinyl-5-enolpyruvyl-6-hydroxy-3-cyclohexene-1-carboxylate → 2-Succinyl-6-hydroxy-2,4-cyclohexadiene-1-carboxylate + Pyruvate  (cytosol)
   Genes: k141_174_15

54. 4-Hydroxy-L-threonine synthase, EC 4.2.3.1
   H2O + O-Phospho-4-hydroxy-L-threonine → 4-Hydroxy-L-threonine + Phosphate  (cytosol)
   Genes: k141_169_1

55. 4-Hydroxy-L-threonine kinase, EC 2.7.1
   4-Hydroxy-L-threonine + ATP → ADP + H+ + O-Phospho-4-hydroxy-L-threonine  (cytosol)

56. Pyridoxine 5-phosphate phosphatase, EC 3.1.3.74
   H2O + Pyridoxine 5'-phosphate → Phosphate + Pyridoxine  (cytosol)
   Genes: k141_174_17

57. Pyridoxine kinase, EC 2.7.1.35
   ATP + Pyridoxine → ADP + H+ + Pyridoxine 5'-phosphate  (cytosol)
   Genes: k141_70_10

58. Thiazole phosphate synthesis
   ATP + L-Cysteine + 1-deoxy-D-xylulose 5-phosphate + L-Tyrosine → 4-Hydroxy-benzyl alcohol + 4-Methyl-5-(2-phosphoethyl)-thiazole + L-Alanine + AMP + CO2 + H2O + H+ + Diphosphate  (cytosol)
   Genes: k141_151_100 or k141_151_97 or k141_199_45 or k141_277_85 or (k141_151_97 and k141_277_85) or (k141_151_100 and k141_151_97 and k141_151_98) or (k141_151_100 and k141_151_102 and k141_151_97 and k141_151_98)

59. Thiamine-phosphate diphosphorylase, EC 2.5.1.3
   2-Methyl-4-amino-5-hydroxymethylpyrimidine diphosphate + 4-Methyl-5-(2-phosphoethyl)-thiazole + H+ → Diphosphate + Thiamin monophosphate  (cytosol)
   Genes: k141_117_54 or k141_151_101

60. 8-amino-7-oxononanoate synthase, EC 2.3.1.47
   L-Alanine + H+ + Pimeloyl-CoA ⇌ 8-Amino-7-oxononanoate + CO2 + CoA  (cytosol)
   Genes: k141_154_9 or k141_154_98 or k141_251_4

61. Adenosylmethionine-8-amino-7-oxononanoate transaminase, EC 2.6.1.62
   8-Amino-7-oxononanoate + S-Adenosyl-L-methionine ⇌ S-Adenosyl-4-methylthio-2-oxobutanoate + 7,8-Diaminononanoate  (cytosol)
   Genes: k141_154_97

62. Dethiobiotin synthase, EC 6.3.3.3
   ATP + CO2 + 7,8-Diaminononanoate → ADP + Dethiobiotin + 3 H+ + Phosphate  (cytosol)
   Genes: k141_154_101

63. Biotin synthase (ala-L producing)
   L-Cysteine + Dethiobiotin ⇌ L-Alanine + Biotin + 2 H+  (cytosol)
   Genes: k141_154_97

64. Biotin synthase, EC 2.8.1.6
   Dethiobiotin + 2 Sulfur ⇌ Biotin + Hydrogen sulfide  (cytosol)
   Genes: k141_154_97 or k141_199_44

65. Biotin synthase, EC 2.8.1.6
   S-Adenosyl-L-methionine + Dethiobiotin + Sulfur → Biotin + 5'-Deoxyadenosine + H+ + L-Methionine  (cytosol)
   Genes: k141_154_97

66. DTBTST
   2 S-Adenosyl-L-methionine + Dethiobiotin + Sulfur → Biotin + 2 5'-Deoxyadenosine + 2 L-Methionine  (cytosol)
   Genes: k141_154_97

67. 4-amino-2-methyl-5-phosphomethylpyrimidine synthetase
   5-amino-1-(5-phospho-D-ribosyl)imidazole + H2O + NAD+ → 4-Amino-2-methyl-5-phosphomethylpyrimidine + 2 Formate + 3 H+ + NADH  (cytosol)
   Genes: k141_151_99

68. Phosphomethylpyrimidine kinase, EC 2.7.4.7
   4-Amino-2-methyl-5-phosphomethylpyrimidine + ATP → 2-Methyl-4-amino-5-hydroxymethylpyrimidine diphosphate + ADP  (cytosol)
   Genes: k141_117_54 or k141_70_10

69. Aspartate 1-decarboxylase, EC 4.1.1.11, 4.1.1.15
   L-Aspartate + H+ → Beta-Alanine + CO2  (cytosol)
   Genes: k141_22_62 or k141_55_16

70. Pantothenate synthase, EC 6.3.2.1
   Beta-Alanine + ATP + (R)-Pantoate → AMP + H+ + (R)-Pantothenate + Diphosphate  (cytosol)
   Genes: k141_55_15

71. Pantothenate kinase, EC 2.7.1.33
   ATP + (R)-Pantothenate → D-4'-Phosphopantothenate + ADP + H+  (cytosol)

72. Phosphopantothenate-cysteine ligase, EC 6.3.2.5
   D-4'-Phosphopantothenate + CTP + L-Cysteine → N-((R)-4-Phosphopantothenoyl)-L-cysteine + CMP + H+ + Diphosphate  (cytosol)
   Genes: k141_205_6

73. Phosphopantothenoylcysteine decarboxylase, EC 4.1.1.36
   N-((R)-4-Phosphopantothenoyl)-L-cysteine + H+ → CO2 + Pantetheine 4'-phosphate  (cytosol)
   Genes: k141_205_6

74. Pantetheine-phosphate adenylyltransferase, EC 2.7.7.3
   ATP + H+ + Pantetheine 4'-phosphate → Dephospho-CoA + Diphosphate  (cytosol)
   Genes: k141_149_179

75. Dephospho-CoA kinase, EC 2.7.1.24
   ATP + Dephospho-CoA → ADP + CoA + H+  (cytosol)
   Genes: k141_252_18

76. L-aspartate oxidase
   L-Aspartate + Ubiquinone-8 → H+ + Iminoaspartate + Ubiquinol-8  (cytosol)
   Genes: k141_265_38

77. Quinolinate synthase, EC 2.5.1.72
   Dihydroxyacetone phosphate + Iminoaspartate → 2 H2O + Phosphate + Quinolinate  (cytosol)
   Genes: k141_265_91

78. Nicotinate-nucleotide diphosphorylase (carboxylating), EC 2.4.2.19
   2 H+ + 5-Phospho-alpha-D-ribose 1-diphosphate + Quinolinate → CO2 + Nicotinate D-ribonucleotide + Diphosphate  (cytosol)
   Genes: k141_90_6

79. L-aspartate oxidase
   L-Aspartate + Menaquinone 8 → H+ + Iminoaspartate + Menaquinol 8  (cytosol)
   Genes: k141_265_38

80. L-aspartate oxidase, EC 1.5.99
   L-Aspartate + Fumarate → H+ + Iminoaspartate + Succinate  (cytosol)
   Genes: k141_265_38

81. L-aspartate oxidase, EC 1.4.3.16
   L-Aspartate + O2 → Hydrogen peroxide + H+ + Iminoaspartate  (cytosol)
   Genes: k141_265_38

82. 6-carboxyhexanoate-CoA ligase, EC 6.2.1.14
   ATP + CoA + Pimelate → AMP + Pimeloyl-CoA + Diphosphate  (cytosol)

83. 3,4-Dihydroxy-2-butanone-4-phosphate synthase, EC 4.1.99.12
   D-Ribulose 5-phosphate → 3,4-dihydroxy-2-butanone 4-phosphate + Formate  (cytosol)
   Genes: k141_169_16

84. Riboflavin synthase, EC 2.5.1.78, 2.5.1.9
   4-(1-D-Ribitylamino)-5-aminouracil + 3,4-dihydroxy-2-butanone 4-phosphate → 6,7-Dimethyl-8-(1-D-ribityl)lumazine + 2 H2O + Phosphate  (cytosol)
   Genes: k141_147_44 or k141_237_15 or (k141_147_44 and k141_237_15)

85. Riboflavin synthase, EC 2.5.1.9
   2 6,7-Dimethyl-8-(1-D-ribityl)lumazine → 4-(1-D-Ribitylamino)-5-aminouracil + Riboflavin C17H20N4O6  (cytosol)
   Genes: k141_147_44 or k141_237_15 or (k141_147_44 and k141_237_15)

86. Riboflavin kinase, EC 2.7.1.26
   ATP + Riboflavin C17H20N4O6 → ADP + FMN C17H19N4O9P + H+  (cytosol)
   Genes: k141_103_33

87. FMN adenylyltransferase, EC 2.7.7.2
   ATP + FMN C17H19N4O9P + H+ → FAD + Diphosphate  (cytosol)
   Genes: k141_103_33

88. FMN reductase, EC 1.5.1.-, 1.5.1.38, 1.5.1.39
   FMN C17H19N4O9P + H+ + NADPH → Reduced FMN + NADP+  (cytosol)
   Genes: k141_154_49 or k141_204_52

89. 2 3 dihydroxybenzoylserine hydrolase
   2,3-dihydroxybenzoylserine + H2O → 2,3-Dihydroxybenzoate + L-Serine  (cytosol)

90. 2,3-dihydro-2,3-dihydroxybenzoate dehydrogenase, EC 1.3.1.28
   2,3-Dihydro-2,3-dihydroxybenzoate + NAD+ ⇌ 2,3-Dihydroxybenzoate + H+ + NADH  (cytosol)
   Genes: k141_7_91

91. 1-Deoxy-D-xylulose kinase, EC 2.7.1
   ATP + 1-deoxy-D-xylulose → ADP + 1-deoxy-D-xylulose 5-phosphate + H+  (cytosol)
   Genes: k141_117_56

92. Erythrose 4-phosphate dehydrogenase, EC 1.2.1.72
   D-Erythrose 4-phosphate + H2O + NAD+ ⇌ 4-Phospho-D-erythronate + 2 H+ + NADH  (cytosol)
   Genes: k141_237_5

93. Erythronate 4-phosphate (4per) dehydrogenase, EC 1.1.1.290
   4-Phospho-D-erythronate + NAD+ ⇌ H+ + NADH + 2-Oxo-3-hydroxy-4-phosphobutanoate  (cytosol)
   Genes: k141_277_28 or k141_90_19

94. GDP diphosphokinase, EC 2.7.6.5
   ATP + GDP → AMP + H+ + Guanosine 3',5'-bis(diphosphate)  (cytosol)
   Genes: k141_244_33 or k141_287_38

95. Guanosine-3',5'-bis(diphosphate) 3'-diphosphatase, EC 3.1.7.2
   H2O + Guanosine 3',5'-bis(diphosphate) → GDP + Diphosphate  (cytosol)
   Genes: k141_244_33 or k141_53_16

96. Glutathione oxidoreductase, EC 1.8.1.7
   Oxidized glutathione + H+ + NADPH ⇌ 2 Reduced glutathione + NADP+  (cytosol)
   Genes: k141_203_13 or k141_221_6 or k141_255_104

97. Formaldehyde glutathione ligase (spontaneous), EC 4.4.1.22
   Formaldehyde + Reduced glutathione ⇌ Hydroxymethylglutathione  (cytosol)
   Genes: none (spontaneous)

98. Formaldehyde dehydrogenase, EC 1.1.1.284
   Hydroxymethylglutathione + NAD+ ⇌ S-Formylglutathione + H+ + NADH  (cytosol)
   Genes: k141_170_60 or k141_64_112

99. S-Formylglutathione hydralase, EC 3.1.2.12
   S-Formylglutathione + H2O → Formate + Reduced glutathione + H+  (cytosol)
   Genes: k141_43_28

100. Glutathione hydralase (periplasmic), EC 3.4.19.13
   Reduced glutathione + H2O → Cys Gly + L-Glutamate  (periplasm)

101. GTP cyclohydrolase I, EC 3.5.4.16
   GTP + H2O → 2-Amino-4-hydroxy-6-(erythro-1,2,3-trihydroxypropyl)dihydropteridine triphosphate + Formate + H+  (cytosol)
   Genes: k141_284_94

102. Dihydroneopterin triphosphate pyrophosphatase, EC 3.6.1.67
   2-Amino-4-hydroxy-6-(erythro-1,2,3-trihydroxypropyl)dihydropteridine triphosphate + H2O → Dihydroneopterin monophosphate + H+ + Diphosphate  (cytosol)
   Genes: k141_149_33 or k141_199_55 or k141_281_71

103. Dihydroneopterin monophosphate dephosphorylase, EC 3.6.1.-
   Dihydroneopterin monophosphate + H2O → Dihydroneopterin + Phosphate  (cytosol)
   Genes: k141_199_55 or k141_265_101 or k141_281_71

104. Dihydroneopterin aldolase reversible, EC 4.1.2.25
   Dihydroneopterin ⇌ 6-hydroxymethyl dihydropterin + Glycolaldehyde  (cytosol)
   Genes: k141_109_28

105. 6-hydroxymethyl-dihydropterin pyrophosphokinase, EC 2.7.6.3
   6-hydroxymethyl dihydropterin + ATP → 6-hydroxymethyl-dihydropterin pyrophosphate + AMP + H+  (cytosol)
   Genes: k141_265_12 or k141_64_159

106. GTP cyclohydrolase II (25drapp), EC 3.5.4.25
   GTP + 3 H2O → 2,5-Diamino-6-(ribosylamino)-4-(3H)-pyrimidinone 5'-phosphate + Formate + 2 H+ + Diphosphate  (cytosol)
   Genes: k141_169_16

107. Diaminohydroxyphosphoribosylaminopryrimidine deaminase (25drapp), EC 3.5.4.26
   2,5-Diamino-6-(ribosylamino)-4-(3H)-pyrimidinone 5'-phosphate + H2O + H+ → 5-Amino-6-(5'-phosphoribosylamino)uracil + Ammonium  (cytosol)
   Genes: k141_7_47

108. 5-amino-6-(5-phosphoribosylamino)uracil reductase, EC 1.1.1.193
   5-Amino-6-(5'-phosphoribosylamino)uracil + H+ + NADPH → 5-Amino-6-(5'-phosphoribitylamino)uracil + NADP+  (cytosol)
   Genes: k141_7_47

109. Pyrimidine phosphatase, EC 3.1.3.-, 3.1.3.104
   5-Amino-6-(5'-phosphoribitylamino)uracil + H2O → 4-(1-D-Ribitylamino)-5-aminouracil + Phosphate  (cytosol)
   Genes: k141_269_2 or (k141_147_44 and k141_237_15)

110. GTP diphosphokinase, EC 2.7.6.5
   ATP + GTP → AMP + Guanosine 3'-diphosphate 5'-triphosphate + H+  (cytosol)
   Genes: k141_244_33 or k141_287_38

111. Guanosine 3'-diphosphate 5'-triphosphate 3'-diphosphatase, EC 3.1.7.2
   Guanosine 3'-diphosphate 5'-triphosphate + H2O → GTP + Diphosphate  (cytosol)
   Genes: k141_244_33 or k141_53_16

112. Hydroxyethylthiazole kinase, EC 2.7.1.50
   4-Methyl-5-(2-hydroxyethyl)-thiazole + ATP → 4-Methyl-5-(2-phosphoethyl)-thiazole + ADP + H+  (cytosol)
   Genes: k141_151_101 or k141_199_45

113. Hydroxymethylpyrimidine kinase (ATP), EC 2.7.1.49
   4-Amino-5-hydroxymethyl-2-methylpyrimidine + ATP → 4-Amino-2-methyl-5-phosphomethylpyrimidine + ADP + H+  (cytosol)
   Genes: k141_117_54

114. Isochorismate synthase, EC 5.4.4.2
   Chorismate ⇌ Isochorismate  (cytosol)
   Genes: k141_174_15 or k141_174_16 or k141_93_30

115. Isochorismatase, EC 3.3.2.1
   H2O + Isochorismate → 2,3-Dihydro-2,3-dihydroxybenzoate + Pyruvate  (cytosol)

116. Lipoate-ATP adenylate transferase, EC 2.7.7.63, 6.3.1.20
   ATP + Lipoate + H+ → Lipoyl-AMP + Diphosphate  (cytosol)
   Genes: k141_127_132

117. Lipoyl-adenylate protein ligase
   Lipoyl-AMP → AMP + Lipoate (protein bound)  (cytosol)
   Genes: k141_127_132

118. 3-methyl-2-oxobutanoate hydroxymethyltransferase, EC 2.1.2.11
   3-Methyl-2-oxobutanoate + H2O + 5,10-Methylenetetrahydrofolate → 2-Dehydropantoate + 5,6,7,8-Tetrahydrofolate  (cytosol)
   Genes: k141_287_40

119. 2-dehydropantoate 2-reductase, EC 1.1.1.169
   2-Dehydropantoate + H+ + NADPH → NADP+ + (R)-Pantoate  (cytosol)
   Genes: k141_253_50

120. NAD diphosphatase, EC 3.6.1.22, 3.6.1.9
   H2O + NAD+ → AMP + 2 H+ + NMN  (cytosol)
   Genes: k141_178_108 or k141_212_2

121. Nicotinamide-nucleotide adenylyltransferase, EC 2.7.7.1, 2.7.7.18
   ATP + H+ + NMN → NAD+ + Diphosphate  (cytosol)
   Genes: k141_178_36

122. Nicotinamide-nucleotide amidase, EC 3.5.1.42
   H2O + NMN → Ammonium + Nicotinate D-ribonucleotide  (cytosol)
   Genes: k141_80_23

123. NAD kinase, EC 2.7.1.23
   ATP + NAD+ → ADP + H+ + NADP+  (cytosol)
   Genes: k141_284_108

124. NAD nucleosidase, EC 3.2.2.5, 3.2.2.6, 3.5.1.-
   H2O + NAD+ → ADPribose + H+ + Nicotinamide  (cytosol)

125. Nicotinamidase, EC 3.5.1.19
   H2O + Nicotinamide → Nicotinate + Ammonium  (cytosol)
   Genes: k141_175_32

126. Nicotinic acid mononucleotide pyrophosphorylase, EC 6.3.4.21
   ATP + H2O + Nicotinate + 5-Phospho-alpha-D-ribose 1-diphosphate → ADP + Nicotinate D-ribonucleotide + Phosphate + Diphosphate  (cytosol)
   Genes: k141_85_21

127. NAD synthase (nh3), EC 6.3.1.5, 6.3.5.1
   ATP + Deamino-NAD+ + Ammonium → AMP + H+ + NAD+ + Diphosphate  (cytosol)
   Genes: k141_43_82

128. Pyridoxamine kinase, EC 2.7.1.35
   ATP + Pyridoxamine → ADP + H+ + Pyridoxamine 5'-phosphate  (cytosol)
   Genes: k141_70_10

129. Tyrosine lyase, EC 4.1.99.19
   S-Adenosyl-L-methionine + NADPH + L-Tyrosine → P-Cresol + 5'-Deoxyadenosine + Dehydroglycine + H+ + L-Methionine + NADP+  (cytosol)
   Genes: k141_151_100

Genes: k141_169_1, k141_127_10, k141_93_29, k141_93_30, k141_204_38, k141_204_37, k141_93_77, k141_154_97, k141_63_6, k141_151_99, k141_154_9, k141_154_98, k141_251_4, k141_7_47, k141_22_62, k141_55_16, k141_265_38, k141_199_44, k141_151_69, k141_173_69, k141_154_29, k141_169_16, k141_154_101, k141_7_91, k141_253_77, k141_253_78, k141_147_28, k141_178_33, k141_174_14, k141_174_17, k141_109_28, k141_64_159, k141_183_18, k141_253_66, k141_253_63, k141_53_22, k141_199_55, k141_265_101, k141_281_71, k141_149_33, k141_252_18, k141_253_50, k141_178_44, k141_122_27, k141_154_44, k141_117_56, k141_237_5, k141_170_60, k141_64_112, k141_246_3, k141_103_33, k141_154_49, k141_204_52, k141_244_33, k141_287_38, k141_53_16, k141_147_38, k141_265_144, k141_7_45, k141_203_13, k141_221_6, k141_255_104, k141_284_94, k141_151_101, k141_199_45, k141_117_54, k141_265_12, k141_174_15, k141_174_16, k141_127_132, k141_103_19, k141_284_131, k141_284_102, k141_287_40, k141_178_108, k141_212_2, k141_284_108, k141_43_82, k141_85_21, k141_178_36, k141_80_23, k141_175_32, k141_90_6, k141_281_54, k141_55_15, k141_90_21, k141_284_107, k141_102_26, k141_277_28, k141_90_19, k141_269_2, k141_147_44, k141_237_15, k141_70_10, k141_205_6, k141_7_48, k141_149_179, k141_265_91, k141_43_28, k141_175_7, k141_280_20, k141_265_93, k141_151_100, k141_151_97, k141_277_85, k141_151_98, k141_151_102, k141_39_14